Cardiolipin Biosynthesis CL(a-13:0/i-16:0/i-14:0/i-14:0) (SMP0046696, PW047602)

Organism: Homo sapiens
Category: Disease

Summary:
Cardiolipin (CL) is an important component of the inner mitochondrial membrane where it constitutes about 20% of the total lipid composition. It is essential for the optimal function of numerous enzymes that are involved in mitochondrial energy metabolism. (Wikipedia) Cardiolipin biosynthesis occurs mainly in the mitochondria, but there also exists an alternative synthesis route for CDP-diacylglycerol that takes place in the endoplasmic reticulum. This second route may supplement this pathway. All membrane-localized enzymes are coloured dark green in the image. First, dihydroxyacetone phosphate (or glycerone phosphate) from glycolysis is used by the cytosolic enzyme glycerol-3-phosphate dehydrogenase [NAD(+)] to synthesize sn-glycerol 3-phosphate. Second, the mitochondrial outer membrane enzyme glycerol-3-phosphate acyltransferase esterifies an acyl-group to the sn-1 position of sn-glycerol 3-phosphate to form 1-acyl-sn-glycerol 3-phosphate (lysophosphatidic acid or LPA). Third, the enzyme 1-acyl-sn-glycerol-3-phosphate acyltransferase converts LPA into phosphatidic acid (PA or 1,2-diacyl-sn-glycerol 3-phosphate) by esterifying an acyl-group to the sn-2 position of the glycerol backbone. PA is then transferred to the inner mitochondrial membrane to continue cardiolipin synthesis. Fourth, magnesium-dependent phosphatidate cytidylyltransferase catalyzes the conversion of PA into CDP-diacylglycerol. Fifth, CDP-diacylglycerol--glycerol-3-phosphate 3-phosphatidyltransferase synthesizes phosphatidylglycerophosphate (PGP). Sixth, phosphatidylglycerophosphatase and protein-tyrosine phosphatase dephosphorylates PGP to form phosphatidylglycerol (PG). Last, cardiolipin synthase catalyzes the synthesis of cardiolipin by transferring a phosphatidyl group from a second CDP-diacylglycerol to PG. It requires a divalent metal cation cofactor. Newly synthesized cardiolipins undergo remodeling, a process carried out by the enzyme tafazzin. A mutated tafazzin gene disrupts this post-synthetic remodeling and causes Barth syndrome (BTHS), an X-linked human disease (PMID: 16973164). BTHS patients seem to lack acyl specificity and consequently, many potential cardiolipin species can exist (PMID: 16226238).

Reactions:
1. NADH + Dihydroxyacetone phosphate + Hydrogen Ion => NAD + Glycerol 3-phosphate; catalysed by Glycerol-3-phosphate dehydrogenase [NAD(+)], cytoplasmic (GPD1)
2. Anteisotridecanoyl-CoA + Glycerol 3-phosphate => Coenzyme A + LPA(a-13:0/0:0); catalysed by Glycerol-3-phosphate acyltransferase 1, mitochondrial (GPAM)
3. Isohexadecanoyl-CoA + LPA(a-13:0/0:0) => Coenzyme A + PA(a-13:0/i-16:0); catalysed by 1-acyl-sn-glycerol-3-phosphate acyltransferase epsilon (AGPAT5)
4. Cytidine triphosphate + PA(a-13:0/i-16:0) => CDP-DG(a-13:0/i-16:0) + Pyrophosphate; catalysed by Phosphatidate cytidylyltransferase 2 (CDS2); EC 2.7.7.41
5. CDP-DG(a-13:0/i-16:0) + Glycerol 3-phosphate => Cytidine monophosphate + PGP(a-13:0/i-16:0); catalysed by CDP-diacylglycerol--glycerol-3-phosphate 3-phosphatidyltransferase, mitochondrial (PGS1); EC 2.7.8.5
6. Water + PGP(a-13:0/i-16:0) => Phosphate + PG(a-13:0/i-16:0); catalysed by Phosphatidylglycerophosphatase and protein-tyrosine phosphatase 1 (PTPMT1)
7. CDP-DG(i-14:0/i-14:0) + PG(a-13:0/i-16:0) => Cytidine monophosphate + CL(a-13:0/i-16:0/i-14:0/i-14:0); catalysed by Cardiolipin synthase (CRLS1)

Linked pathways:
Glycolysis via Dihydroxyacetone phosphate

Proteins:
Phosphatidate cytidylyltransferase 2 (CDS2, O95674); Cardiolipin synthase (CRLS1, Q9UJA2); CDP-diacylglycerol--glycerol-3-phosphate 3-phosphatidyltransferase, mitochondrial (PGS1, Q32NB8); Glycerol-3-phosphate acyltransferase 1, mitochondrial (GPAM, Q9HCL2); Glycerol-3-phosphate dehydrogenase [NAD(+)], cytoplasmic (GPD1, P21695); Phosphatidylglycerophosphatase and protein-tyrosine phosphatase 1 (PTPMT1, Q8WUK0); 1-acyl-sn-glycerol-3-phosphate acyltransferase epsilon (AGPAT5, Q9NUQ2)

Metabolites:
Anteisotridecanoyl-CoA; CDP-DG(a-13:0/i-16:0); CDP-DG(i-14:0/i-14:0); CL(a-13:0/i-16:0/i-14:0/i-14:0); Coenzyme A; Cytidine monophosphate; Cytidine triphosphate; Dihydroxyacetone phosphate; Glycerol 3-phosphate; Hydrogen Ion; Isohexadecanoyl-CoA; LPA(a-13:0/0:0); NAD; NADH; PA(a-13:0/i-16:0); PG(a-13:0/i-16:0); PGP(a-13:0/i-16:0); Phosphate; Pyrophosphate; Water

References:
PMID 16678169, PMID 21173190, PMID 22409430, PMID 18238778, PMID 16460752, PMID 24549054, PMID 7772607, PMID 14702039, PMID 17974005